filtered-Reactions.tbl (DriesClose/Validation-PaRMMoSaHN): fatty acid beta-oxidation VI (peroxisome)
Organism: an organism or community that the file does not name
24 reactions and 3 genes.

- CoA + 3-Oxoadipyl-CoA => Acetyl-CoA + Succinyl-CoA in the cytosol. Succinyl-CoA:acetyl-CoA C-acyltransferase (EC 2.3.1.9, 2.3.1.16), encoded by EGBHEG_13825 or EGBHEG_24725. KEGG R00829; MetaNetX MNXR94967.
- Acetyl-CoA + Propionyl-CoA <=> CoA + 2-Methylacetoacetyl-CoA in the cytosol. acetyl-CoA:propanoyl-CoA 2-C-acetyltransferase (EC 2.3.1.9, 2.3.1.16), encoded by EGBHEG_13825 or EGBHEG_24725. KEGG R00927; MetaNetX MNXR95195.
- Acetyl-CoA + Butyryl-CoA <=> CoA + 3-Oxohexanoyl-CoA in the cytosol. butanoyl-CoA:acetyl-CoA C-butanoyltransferase (EC 2.3.1.9, 2.3.1.16), encoded by EGBHEG_13825 or EGBHEG_24725. KEGG R01177; MetaNetX MNXR95196.
- Acetyl-CoA + Octanoyl-CoA <=> CoA + 3-Oxodecanoyl-CoA in the cytosol. Octanoyl-CoA:acetyl-CoA C-acyltransferase (EC 2.3.1.9, 2.3.1.16), encoded by EGBHEG_13825 or EGBHEG_24725. KEGG R03778; MetaNetX MNXR95198.
- Acetyl-CoA + Myristoyl-CoA <=> CoA + 3-Oxopalmitoyl-CoA in the cytosol. myristoyl-CoA:acetylCoA C-myristoyltransferase (EC 2.3.1.9, 2.3.1.16), encoded by EGBHEG_13825 or EGBHEG_24725. KEGG R03991; MetaNetX MNXR95203.
- Acetyl-CoA + Decanoyl-CoA <=> CoA + 3-Oxododecanoyl-CoA in the cytosol. Decanoyl-CoA:acetyl-CoA C-acyltransferase (EC 2.3.1.9, 2.3.1.16), encoded by EGBHEG_13825 or EGBHEG_24725. KEGG R04742; MetaNetX MNXR95200.
- Acetyl-CoA + Hexanoyl-CoA <=> CoA + 3-Oxooctanoyl-CoA in the cytosol. Hexanoyl-CoA:acetyl-CoA C-acyltransferase (EC 2.3.1.9, 2.3.1.16), encoded by EGBHEG_13825 or EGBHEG_24725. KEGG R04747; MetaNetX MNXR109092.
- CoA + Benzoyl acetyl-CoA <=> H+ + Acetyl-CoA + Benzoyl-CoA in the cytosol. rxn03796 (EC 2.3.1.9, 2.3.1.16), encoded by EGBHEG_13825 or EGBHEG_24725. KEGG R05506; MetaNetX MNXR109642.
- Acetyl-CoA + Acyl-CoA <=> CoA + 3-Oxoacyl-CoA in the cytosol. Acyl-CoA:acetyl-CoA C-acyltransferase (EC 2.3.1.9, 2.3.1.16), encoded by EGBHEG_13825 or EGBHEG_24725. KEGG R00391; MetaNetX MNXR100928.
- Acetyl-CoA + Lauroyl-CoA <=> CoA + 3-Oxotetradecanoyl-CoA in the cytosol. Lauroyl-CoA:acetyl-CoA C-acyltransferase (EC 2.3.1.9, 2.3.1.16), encoded by EGBHEG_13825 or EGBHEG_24725. KEGG R03858; MetaNetX MNXR95201.
- Acetyl-CoA + OPC6-CoA <=> CoA + 3-Oxo-OPC8-CoA in the cytosol. rxn07681 (EC 2.3.1.9, 2.3.1.16), encoded by EGBHEG_13825 or EGBHEG_24725. KEGG R07891; MetaNetX MNXR111474.
- Acetyl-CoA + OPC4-CoA <=> CoA + 3-Oxo-OPC6-CoA in the cytosol. rxn07685 (EC 2.3.1.9, 2.3.1.16), encoded by EGBHEG_13825 or EGBHEG_24725. KEGG R07895; MetaNetX MNXR111478.
- Acetyl-CoA + (+)-7-Isojasmonic acid CoA <=> CoA + 3-Oxo-OPC4-CoA in the cytosol. rxn07689 (EC 2.3.1.9, 2.3.1.16), encoded by EGBHEG_13825 or EGBHEG_24725. KEGG R07899; MetaNetX MNXR111482.
- Acetyl-CoA + (4Z,7Z,10Z,13Z,16Z,19Z)-Docosahexaenoyl-CoA <=> CoA + (6Z,9Z,12Z,15Z,18Z,21Z)-3-Oxotetracosahexa-6,9,12,15,18,21-enoyl-CoA in the cytosol. rxn07727 (EC 2.3.1.9, 2.3.1.16), encoded by EGBHEG_13825 or EGBHEG_24725. KEGG R07937; MetaNetX MNXR111520.
- Acetyl-CoA + (4Z,7Z,10Z,13Z,16Z)-Docosapentaenoyl-CoA <=> CoA + (6Z,9Z,12Z,15Z,18Z)-3-Oxotetracosapenta-6,9,12,15,18-enoyl-CoA in the cytosol. rxn07743 (EC 2.3.1.9, 2.3.1.16), encoded by EGBHEG_13825 or EGBHEG_24725. KEGG R07953; MetaNetX MNXR111536.
- CoA + 7-Methyl-3-oxo-6-octenoyl-CoA <=> Acetyl-CoA + 5-Methylhex-4-enoyl-CoA in the cytosol. 7-methyl-3-oxo-6-octenoyl-CoA:acetyl-CoA C-acyltransferase (EC 2.3.1.9, 2.3.1.16), encoded by EGBHEG_13825 or EGBHEG_24725. KEGG R08091; MetaNetX MNXR111670.
- CoA + 5-Methyl-3-oxo-4-hexenoyl-CoA <=> H+ + Acetyl-CoA + Dimethylacryloyl-CoA in the cytosol. 3-methylcrotonyl-CoA:acetyl-CoA C-acyltransferase (EC 2.3.1.9, 2.3.1.16), encoded by EGBHEG_13825 or EGBHEG_24725. KEGG R08095; MetaNetX MNXR111674.
- CoA + 3alpha,7alpha-Dihydroxy-5beta-24-oxocholestanoyl-CoA => Propionyl-CoA + Chenodeoxyglycocholoyl-CoA in the cytosol. acetyl-CoA C-acyltransferase, putative / 3-ketoacyl-CoA thiolase, putative (EC 2.3.1.9, 2.3.1.16), encoded by EGBHEG_13825 or EGBHEG_24725.
- CoA + 3-Oxostearoyl-CoA => H+ + Acetyl-CoA + Palmitoyl-CoA in the cytosol. 3-ketoacyl-CoA thiolase (EC 2.3.1.9, 2.3.1.16), encoded by EGBHEG_13825 or EGBHEG_24725.
- O2 + Palmitoyl-CoA => H2O2 + (2E)-Hexadecenoyl-CoA in the cytosol. acyl-CoA oxidase (hexadecanoyl-CoA), peroxisomal (EC 1.3.3.6), encoded by EGBHEG_25185.
- H+ + O2 + strcoa => H2O2 + (2E)-Octadecenoyl-CoA in the cytosol. acyl-CoA oxidase (octadecanoyl-CoA), peroxisomal (EC 1.3.3.6), encoded by EGBHEG_25185.
- O2 + Myristoyl-CoA => H2O2 + (2E)-Tetradecenoyl-CoA in the cytosol. acyl-CoA oxidase (EC 1.3.3.6), encoded by EGBHEG_25185.
- O2 + Lauroyl-CoA => H2O2 + (2E)-Dodecenoyl-CoA in the cytosol. acyl-CoA oxidase (dodecanoyl-CoA), peroxisomal (EC 1.3.3.6), encoded by EGBHEG_25185.
- O2 + Decanoyl-CoA => H2O2 + (2E)-Decenoyl-CoA in the cytosol. acyl-CoA oxidase (decanoyl-CoA), peroxisomal (EC 1.3.3.6), encoded by EGBHEG_25185.